Methionine Metabolism in an organism or community that the file does not name
Subsystem of iECDH1ME8569_1439 (pascalaldo/bigg_models_data), a genome-scale metabolic model of an organism or community that the file does not name. It holds 16 reactions and 15 genes.
The model file names no subsystems; reactions are grouped by the subsystem or pathway that their identifiers have in BiGG, VMH, KEGG or MetaCyc, so a group may be only a fragment of its pathway.

- L-Homoserine + Succinyl-CoA → CoA + O-Succinyl-L-homoserine in the cytosol. homoserine O-succinyltransferase (EC 2.3.1.46), encoded by ECDH1ME8569_3869.
- L-Cysteine + O-Succinyl-L-homoserine → L-Cystathionine + H+ + Succinate in the cytosol. O-succinylhomoserine lyase (L-cysteine) (EC 2.5.1.48), encoded by ECDH1ME8569_3808.
- L-Cystathionine + H2O → L-Homocysteine + Ammonium + Pyruvate in the cytosol. cystathionine b-lyase (EC 4.4.1.8), encoded by ECDH1ME8569_1565 or ECDH1ME8569_2906.
- S-Adenosyl-L-methionine + L-Homocysteine → S-Adenosyl-L-homocysteine + H+ + L-Methionine in the cytosol. homocysteine S-methyltransferase (EC 2.1.1, 2.1.1.10), encoded by ECDH1ME8569_0249.
- S-Adenosyl-L-homocysteine + H2O → Adenine + S-Ribosyl-L-homocysteine in the cytosol. S-adenosylhomocysteine nucleosidase (EC 3.2.2.9), encoded by ECDH1ME8569_0153.
- S-Ribosyl-L-homocysteine → 4,5-dihydroxy-2,3-pentanedione + L-Homocysteine in the cytosol. S-ribosylhomocysteine cleavage enzyme (EC 4.4.1.21), encoded by ECDH1ME8569_o0050.
- 4,5-dihydroxy-2,3-pentanedione → (2R,4S)-2-methyl-2,4-dihydroxydihydrofuran-3-one in the cytosol. 4,5-dihydroxy-2,3-pentanedione cyclization (spontaneous), spontaneous (no gene).
- H2O + (2R,4S)-2-methyl-2,4-dihydroxydihydrofuran-3-one → (2R,4S)-2-methyl-2,3,3,4-tetrahydroxytetrahydrofuran in the cytosol. (2R,4S)-2-methyl-2,3,3,4-tetrahydroxytetrahydrofuran synthesis (spontaneous), spontaneous (no gene).
- 4,5-dihydroxy-2,3-pentanedione → H2O + 4-hydroxy-5-methyl-3-2H-furanone in the cytosol. 4 5 dihydroxy 2 3 pentanedione cyclization spontaneous, spontaneous (no gene).
- L-Homocysteine + S-Methyl-L-methionine → H+ + 2 L-Methionine in the cytosol. Homocysteine Methyltransferase (EC 2.1.1.10), encoded by ECDH1ME8569_0249.
- ATP + H2O + L-Methionine → S-Adenosyl-L-methionine + Phosphate + Diphosphate in the cytosol. methionine adenosyltransferase (EC 2.5.1.6), encoded by ECDH1ME8569_2842.
- Hydrogen peroxide + L-Methionine → H2O + L-Methionine Sulfoxide in the cytosol. methionine oxidation (spontaneous), spontaneous (no gene).
- L-Methionine Sulfoxide + Reduced thioredoxin → H2O + L-Methionine + Oxidized thioredoxin in the cytosol. L-methionine-S-oxide reductase (EC 1.8.4.13, 1.8.4.14), encoded by (ECDH1ME8569_4076 and ECDH1ME8569_2509) or (ECDH1ME8569_4076 and ECDH1ME8569_3662) or (ECDH1ME8569_3430 and ECDH1ME8569_2509) or (ECDH1ME8569_3430 and ECDH1ME8569_3662).
- Hydrogen peroxide + L-Methionine → H2O + L-methionine-R-sulfoxide in the cytosol. methionine oxidation 2 (spontaneous), spontaneous (no gene).
- L-methionine-R-sulfoxide + Reduced thioredoxin → H2O + L-Methionine + Oxidized thioredoxin in the cytosol. L-methionine-R-sulfoxide reductase (EC 1.8.4.14), encoded by (ECDH1ME8569_1722 and ECDH1ME8569_2509) or (ECDH1ME8569_1722 and ECDH1ME8569_3662).
- 5-Methyltetrahydrofolate + L-Homocysteine → H+ + L-Methionine + 5,6,7,8-Tetrahydrofolate in the cytosol. methionine synthase (EC 2.1.1.13), encoded by ECDH1ME8569_3875 or ECDH1ME8569_3708.

Genes: ECDH1ME8569_0153, ECDH1ME8569_1565, ECDH1ME8569_2906, ECDH1ME8569_0249, ECDH1ME8569_3869, ECDH1ME8569_2842, ECDH1ME8569_3875, ECDH1ME8569_3708, ECDH1ME8569_4076, ECDH1ME8569_2509, ECDH1ME8569_3662, ECDH1ME8569_3430, ECDH1ME8569_1722, ECDH1ME8569_o0050, ECDH1ME8569_3808